Gut microbiome atlas model msp_0603c, a genome-scale metabolic model of Selenomonas artemidis (metagenomic species pangenome msp_0603c): subsystems with one or two reactions
The model file names no subsystems; reactions are grouped by the subsystem or pathway that their identifiers have in BiGG, VMH, KEGG or MetaCyc, so a group may be only a fragment of its pathway.

1. Pyrophosphate phosphohydrolase, EC 3.6.1.1
   H2O + PPi => 2 Phosphate + 2 H+  (cytosol)
Subsystem: (aminomethyl)phosphonate degradation

1. pyruvate:NAD+ 2-oxidoreductase (CoA-acetylating), EC 1.2.4.1, 1.8.1.4, 2.3.1.12, 1.2.1.51
   NAD + CoA + Pyruvate => NADH + CO2 + Acetyl-CoA  (cytosol)
Subsystem: pyruvate fermentation to acetate and lactate I

1. (3S)-Citryl-CoA oxaloacetate-lyase, EC 4.1.3.34
   Acetyl-CoA + Oxaloacetate => (3S)-Citryl-CoA  (cytosol)
Subsystem: Carbon fixation pathways in prokaryotes

1. L-Alanine racemase, EC 5.1.1.1
   L-Alanine <=> D-Alanine  (cytosol)
2. D-AlanineD-Alanine ligase (ADP-forming), EC 6.3.2.4
   ATP + 2 D-Alanine => ADP + Phosphate + H+ + Ala-Ala  (cytosol)
Subsystem: D-Alanine metabolism

1. GTP 7,8-8,9-dihydrolase, EC 3.5.4.16
   H2O + GTP => Formate + H+ + 7,8-Dihydroneopterin 3'-triphosphate  (cytosol)
Subsystem: superpathway of chorismate metabolism

1. O-Acetyl-L-homoserine acetate-lyase (adding methanethiol), EC 2.5.1.49, 4.2.99.10
   MTTL + O-Acetyl-L-homoserine => Acetate + L-Methionine + H+  (cytosol)
Subsystem: S-methyl-5-thio-alpha-D-ribose 1-phosphate degradation II

1. Phosphoenolpyruvate:glycerone phosphotransferase, EC 2.7.1.121
   Phosphoenolpyruvate + Glycerone => Pyruvate + Glycerone-phosphate  (cytosol)
Subsystem: glycerol degradation V

1. D-Fructose 6-phosphate:D-glyceraldehyde-3-phosphate glycolaldehyde, EC 2.2.1.1
   D-fructose-6-phosphate + Glyceraldehyde3-phosphate <=> D-Xylulose5-phosphate + D-Erythrose4-phosphate  (cytosol)
2. Sedoheptulose 1,7-bisphosphate D-glyceraldehyde-3-phosphate-lyase, EC 4.1.2.13
   Sedoheptulose 1,7-bisphosphate <=> Glycerone-phosphate + D-Erythrose4-phosphate  (cytosol)
Subsystem: Carbon fixation in photosynthetic organisms

1. myo-Inositol 1-phosphate phosphahydrolase, EC 3.1.3.25
   H2O + Inositol 1-phosphate => Phosphate + H+ + L-Inositol  (cytosol)
2. myo-Inositol 4-phosphate phosphahydrolase, EC 3.1.3.25
   H2O + Inositol 4-phosphate => Phosphate + H+ + L-Inositol  (cytosol)
Subsystem: Inositol phosphate metabolism

1. (S)-3-Hydroxy-3-methylglutaryl-CoA acetoacetate-lyase, EC 4.1.3.4
   HMG-CoA <=> Acetyl-CoA + Acetoacetate  (cytosol)
Subsystem: Synthesis and degradation of ketone bodies

1. D-Arabinose-5-phosphate ketol-isomerase, EC 5.3.1.13
   D-Arabinose5-phosphate <=> D-Ribulose5-phosphate  (cytosol)
Subsystem: superpathway of (Kdo)2-lipid A biosynthesis

1. UDP galactose:undecaprenyl-phosphate galactose phosphotransferase, EC 2.7.8.6
   UDP-galactose + Undecaprenylphosphate <=> UMP + alpha-D-Galactosyl-diphosphoundecaprenol  (cytosol)
Subsystem: succinoglycan biosynthesis

1. D-Arabinose ketol-isomerase, EC 5.3.1.3
   D-Arabinose <=> D-Ribulose  (cytosol)
Subsystem: D-arabinose degradation II

1. ATP:Sedoheptulose 7-phosphate 1-phosphotransferase, EC 2.7.1.11
   ATP + Sedoheptulose7-phosphate => ADP + Sedoheptulose 1,7-bisphosphate  (cytosol)
Subsystem: sedoheptulose bisphosphate bypass

1. L-Aspartate-4-semialdehyde hydro-lyase (adding pyruvate and, EC 4.2.1.52
   Pyruvate + L-Aspartate4-semialdehyde => 2 H2O + H+ + Dihydrodipicolinate  (cytosol)
Subsystem: L-lysine biosynthesis I

1. Itaconate:CoA ligase (ADP-forming), EC 6.2.1.5
   ATP + CoA + Itaconate <=> ADP + Phosphate + Itaconyl-CoA  (cytosol)
Subsystem: C5-Branched dibasic acid metabolism

1. rxn01758
   H2O + NAD + 3-Sulfinoalanine => NADH + H+ + L-Cysteate  (cytosol)
Subsystem: Taurine and hypotaurine metabolism

1. 4-Hydroxyphenylacetate:CoA ligase (AMP-forming), EC 6.2.1.30, 6.2.1.-
   ATP + CoA + H+ + 4-Hydroxyphenylacetate => PPi + AMP + 4-Hydroxyphenylacetyl-CoA  (cytosol)
Subsystem: Tyrosine metabolism

1. Hg:NADP+ oxidoreductase, EC 1.16.1.1
   NADP + Hg => NADPH + H+ + Hg2+  (cytosol)
Subsystem: phenylmercury acetate degradation

1. phenylacrylic acid decarboxylase, EC 4.1.1.-
   H+ + 4-Coumarate => CO2 + 4-Vinylphenol  (cytosol)
2. rxn02415, EC 4.1.1.-
   H+ + Caffeate => CO2 + 3,4-Dihydroxystyrene  (cytosol)
Subsystem: Phenylpropanoid biosynthesis

1. (S)-3-Hydroxybutanoyl-CoA hydro-lyase, EC 4.2.1.17
   (S)-3-Hydroxybutyryl-CoA <=> H2O + Crotonyl-CoA  (cytosol)
2. Rubredoxin:NAD+ oxidoreductase, EC 1.18.1.1, 1.18.1.4
   NAD + Reduced rubredoxin <=> NADH + H+ + Oxidized rubredoxin  (cytosol)
Subsystem: Fatty Acid Degradation

1. epsilon-Caprolactone lactonohydrolase, EC 3.1.1.17
   H2O + 2-Oxepanone => H+ + 6-Hydroxyhexanoate  (cytosol)
Subsystem: Caprolactam degradation

1. D-threo-2,4-diaminopentanoate:NADP+ oxidoreductase(phosphorylating), EC 1.2.1.12, 1.4.1.12
   H2O + NADP + 2,4-Diaminopentanoate <=> NADPH + NH3 + H+ + 2-Amino-4-oxopentanoate  (cytosol)
Subsystem: D-Arginine and D-ornithine metabolism

1. UDP-N-acetyl-D-mannosamine:N-acetyl-beta-D-, EC 2.4.1.187
   UDP-N-acetyl-D-mannosamine + Undecaprenyl diphospho N-acetyl-glucosamine <=> UDP + N-Acetyl-beta-D-mannosaminyl-1,4-N-acetyl-D- glucosaminyldiphosphoundecaprenol  (cytosol)
Subsystem: poly(ribitol phosphate) wall teichoic acid biosynthesis I (B. subtilis)

1. rxn03874, EC 4.2.1.17
   H2O + Crotonyl-CoA <=> 3-Hydroxybutanoyl-CoA  (cytosol)
Subsystem: unsaturated, even numbered fatty acid beta-oxidation

1. sedoheptulose-7-phosphate:D-glyceraldehyde-3-phosphate, EC 2.2.1.1
   ribose-5-phosphate + Aminofructose 6-phosphate => Sedoheptulose7-phosphate + Iminoerythrose 4-phosphate  (cytosol)
Subsystem: Biosynthesis of ansamycins

1. aryl-ester hydrolase, EC 3.1.1.2
   Acetate + Quinol => H2O + 4-Hydroxyphenylacetate  (cytosol)
Subsystem: Bisphenol degradation

1. 1,2-Dihydronaphthalene-1,2-diol dehydrogenase, EC 1.3.1.20
   NADP + 1,2-Dihydronaphthalene-1,2-diol => NADPH + H+ + 1,2-Naphthalenediol  (cytosol)
Subsystem: Metabolism of xenobiotics by cytochrome P450

1. S-adenosyl-L-methionine:precorrin-1 C-methyltransferase, EC 2.1.1.107
   S-Adenosyl-homocysteine + H+ + Precorrin 2 => S-Adenosyl-L-methionine + Precorrin 1  (cytosol)
2. S-adenosyl-L-methionine:uroporphyrinogen-III C-methyltransferase, EC 2.1.1.107
   S-Adenosyl-homocysteine + H+ + Precorrin 1 => S-Adenosyl-L-methionine + UroporphyrinogenIII  (cytosol)
Subsystem: adenosylcobalamin biosynthesis II (aerobic)

1. fatty-acid--CoA ligase (tetradecanoate), EC 6.2.1.3
   ATP + CoA + H+ + Myristic acid => PPi + AMP + Myristoyl-CoA  (cytosol)
Subsystem: long-chain fatty acid activation

1. GDPmannose:dolichyl-phosphate O-beta-D-mannosyltransferase, EC 2.4.1.83
   GDP-mannose + Dolichyl phosphate <=> GDP + Dolichyl phosphate D-mannose  (cytosol)
Subsystem: N-Glycan biosynthesis

1. Acetyl-CoA:1-alkyl-sn-glycero-3-phosphate 2-O-acetyltransferase, EC 2.3.1.51
   Acyl-CoA + 1-Alkyl-sn-glycero-3-phosphate => CoA + 2-Acyl-1-alkyl-sn-glycero-3-phosphate  (cytosol)
Subsystem: Ether lipid metabolism

1. rxn07456, EC 6.3.5.5
   2 ATP + NH3 + H2CO3 => 2 ADP + Phosphate + H+ + Carbamoylphosphate  (cytosol)
Subsystem: UREA CYCLE

1. phenylacetonitrile aminohydrolase, EC 3.5.5.1
   NH3 + PACT => 2 H2O + H+ + Benzyl cyanide  (cytosol)
Subsystem: Styrene degradation

1. 3-hydroxy-5-methylhex-4-enoyl-CoA hydro-lyase, EC 4.2.1.17
   H2O + (2E)-5-Methylhexa-2,4-dienoyl-CoA => 3-Hydroxy-5-methylhex-4-enoyl-CoA  (cytosol)
Subsystem: Geraniol degradation

1. UDP-N-acetylglucosamine:undecaprenylphosphate N-acetylglucosamine -1-phosphate transferase, EC 2.7.8.33
   UDP-N-acetylglucosamine + Undecaprenylphosphate <=> UMP + Undecaprenyl diphospho N-acetyl-glucosamine  (cytosol)
Subsystem: enterobacterial common antigen biosynthesis

1. enoyl-[acyl-carrier-protein] reductase (NADH) (n-C16:0), EC 1.3.1.9
   NADH + H+ + (2E)-Hexadecenoyl-[acp] => NAD + Palmitoyl-ACP  (cytosol)
Subsystem: superpathway of fatty acid biosynthesis II (plant)

1. ketol-acid reductoisomerase (2-Acetolactate), EC 1.1.1.86
   NADPH + H+ + 2-Aceto-2-hydroxybutanoate => NADP + 2,3-Dihydroxy-3-methylvalerate  (cytosol)
Subsystem: superpathway of branched chain amino acid biosynthesis

1. methylmalonate-semialdehyde dehydrogenase (propanol), EC 1.2.1.27
   NAD + CoA + Propanal => NADH + H+ + Propionyl-CoA  (cytosol)
Subsystem: Xylene degradation

1. stearoyl-glycerol-3-phosphate O-acyltransferase, EC 2.3.1.15
   Glycerol-3-phosphate + strcoa => CoA + 1-octadecanoyl-sn-glycerol 3-phosphate  (cytosol)
Subsystem: superpathway of phospholipid biosynthesis I (bacteria)

1. Monoethylglycinexylidide amidohydrolase, EC 3.1.1.1
   H2O + Monoethylglycinexylidide <=> H+ + 2,6-DMA + N-Ethylglycine  (cytosol)
Subsystem: Drug metabolism - cytochrome P450

1. S-sulfanylglutathione:oxygen oxidoreductase, EC 1.13.11.18
   H2O + O2 + S-Sulfanylglutathione => GSH + Sulfite  (cytosol)
Subsystem: sulfide oxidation III (persulfide dioxygenase)

1. 2-dehydro-L-idonate:NADP+ 5-oxidoreductase, EC 1.1.1.274
   NADP + L-Sorbosonate <=> NADPH + H+ + 2,5-diketo-D-gluconate  (cytosol)
Subsystem: ketogluconate metabolism

1. dTDP-4-oxo-2,6-dideoxy-D-glucose:NADP+ 3-oxidoreductase, EC 1.1.1.-
   NADPH + H+ + dTDP-3,4-dioxo-2,6-dideoxy-D-glucose <=> NADP + dTDP-4-oxo-2,6-dideoxy-D-glucose  (cytosol)
Subsystem: Polyketide sugar unit biosynthesis

1. ATP synthase (four protons for one ATP) (periplasm), EC 3.6.3.14, 7.1.2.2
   ADP [cytosol] + Phosphate [cytosol] + 4 H+ [extracellularC] => H2O [cytosol] + ATP [cytosol] + 3 H+ [cytosol]
Subsystem: ATP biosynthesis

1. 4-Methyl-2-oxopentanoate:NAD+ oxidoreductase, EC 1.2.1.25
   ADP + Phosphate + Isovaleryl-CoA => ATP + CoA + Isovaleric acid  (cytosol)
Subsystem: L-leucine degradation I